One subsystem of AGORA 1.03 Clostridium cellobioparum DSM 1351 = ATCC 15832, a genome-scale metabolic model of Clostridium cellobioparum DSM 1351 = ATCC 15832: 14 reactions and 24 genes.

- N-acetylneuraminate -> N-acetyl-D-mannosamine + pyruvate in the cytosol. N-Acetylneuraminate lyase (EC 4.1.3.3), encoded by g.240320.CDS.537 or g.240320.CDS.537.
- N-acetyl-D-glucosamine <-> N-acetyl-D-mannosamine in the cytosol. N-Acetylglucosamine 2-Epimerase (EC 5.1.3.8), encoded by g.240320.CDS.4012.
- H2O + UDP-N-acetyl-alpha-D-glucosamine(2-) <-> N-acetyl-D-mannosamine + H+ + UDP in the cytosol. UDP-N-acetyl-D-glucosamine 2-epimerase (Hydrolysis) (EC 3.2.1.183, 5.1.3.14, 5.1.3.7), encoded by g.240320.CDS.3186.
- N,N-diacetylchitobiose + H2O <-> 2 N-acetyl-D-glucosamine in the cytosol. Hexosaminidase (EC 3.2.1.52), encoded by g.240320.CDS.4085 or g.240320.CDS.1573 or g.240320.CDS.1667.
- N-acetyl-D-mannosamine 6-phosphate(2-) <-> N-acetyl-D-glucosamine 6-phosphate(2-) in the cytosol. N-acetylmannosamine 6-phosphate epimerase (EC 5.1.3.9), encoded by g.240320.CDS.1643.
- N-acetyl-D-glucosamine 6-phosphate(2-) <-> N-Acetyl-D-glucosamine 1-phosphate in the cytosol. Phosphoacetylglucosamine Mutase (EC 5.4.2.3), encoded by g.240320.CDS.1668 or g.240320.CDS.4622.
- N-Acetyl-D-glucosamine 1-phosphate + H+ + UTP -> Diphosphate + UDP-N-acetyl-alpha-D-glucosamine(2-) in the cytosol. UDP-N-Acetylglucosamine Diphosphorylase (EC 2.7.7.23), encoded by (g.240320.CDS.4289 and g.240320.CDS.4289) or (g.240320.CDS.3124 or g.240320.CDS.3035).
- UDP-N-acetyl-alpha-D-glucosamine(2-) <-> UDP-N-acetyl-D-mannosamine in the cytosol. UDP-N-acetylglucosamine 2-epimerase (EC 5.1.3.14), encoded by g.240320.CDS.3186.
- UDP-N-acetyl-D-mannosamine + Undecaprenyl diphospho N-acetyl-glucosamine <-> N-Acetyl-beta-D-mannosaminyl-1,4-N-acetyl-D- glucosaminyldiphosphoundecaprenol + H+ + UDP in the cytosol. beta-1,4-N-acetylmannosaminyltransferase, encoded by g.240320.CDS.2948.
- UDP-N-acetyl-alpha-D-glucosamine(2-) <-> UDP-N-acetyl-D-galactosamine(2-) in the cytosol. UDP-N-Acetylglucosamine 4-Epimerase (EC 5.1.3.2, 5.1.3.7), encoded by g.240320.CDS.4764 or g.240320.CDS.232.
- Phosphoenolpyruvate + UDP-N-acetyl-alpha-D-glucosamine(2-) <-> phosphate + UDP-N-acetyl-3-O-(1-carboxyvinyl)-D-glucosamine in the cytosol. UDP-N-acetylglucosamine 1-carboxyvinyltransferase (EC 2.5.1.7), encoded by g.240320.CDS.4642 or g.240320.CDS.4163 or g.240320.CDS.3087.
- N-acetyl-D-glucosamine 6-phosphate(2-) + H2O -> acetate + D-Glucosamine 6-phosphate in the cytosol. N-Acetylglucosamine-6-Phosphate Deacetylase (EC 3.5.1.25), encoded by g.240320.CDS.1702.
- D-Glucosamine 6-phosphate + H2O -> D-Fructose 6-phosphate + Ammonium in the cytosol. Glucosamine-6-Phosphate Deaminase (EC 3.5.99.6), encoded by (g.240320.CDS.960 or g.240320.CDS.3491 or g.240320.CDS.3903) or g.240320.CDS.5103.
- D-Fructose 6-phosphate + L-glutamine -> D-Glucosamine 6-phosphate + L-glutamate(1-) in the cytosol. Glutamine-Fructose-6-Phosphate Transaminase (EC 2.6.1.16), encoded by g.240320.CDS.5265.

Subsystem: Aminosugar metabolism